Model Exported from COBRA Toolbox (Diogo-Antunes/MastersProject), a genome-scale metabolic model of an organism or community that the file does not name: subsystems with one or two reactions

Cell Envelope Biosynthesis: Surface Polysaccharides
1. CPS synthase complex LLA specific (CPSS_LLA)
   DTDP-L-rhamnose + 4 H2O-H2O + 2 UDPglucose + UDPgalactose <=> Polysaccharide units Lactis specific + DTDP + 5 H+ + 2 UDP + UMP  (cytosol)

Cofactor and Prosthetic Group Biosynthesis: Biotin Metabolism
1. Biotin acetyl CoA carboxylase ligase (BACCL), EC 6.3.4.15
   ATP + Biotin + H+ => Biotinyl 5 AMP + Diphosphate  (cytosol)
   Genes: BZO99_RS10595 or BZO99_RS03725
   Evidence: PMID 32194617, 29147021

Cofactor and Prosthetic Group Biosynthesis: Glutathione Metabolism
1. Glutathione oxidoreductase (GTHOr), EC 1.8.1.7
   Oxidized-glutathione + H+ + Nicotinamide-adenine-dinucleotide-phosphate-reduced <=> 2 Reduced-glutathione + Nicotinamide-adenine-dinucleotide-phosphate  (cytosol)
   Genes: BZO99_RS05250
   Evidence: PMID 23974365, 26970054, 29147021, 25527553
2. Glutathione peridoxase (GTHPi), EC 1.11.1.9
   2 Reduced-glutathione + Hydrogen-peroxide => Oxidized-glutathione + 2 H2O-H2O  (cytosol)
   Genes: BZO99_RS05370
   Evidence: PMID 23974365, 29020004

Cofactor and Prosthetic Group Biosynthesis: Lipoic Acid Metabolism
1. Lipoate-ATP adenylate transferase (LIPATPT), EC 6.3.1.20, 2.7.7.63
   ATP + Lipoate => Lipoyl-AMP + Diphosphate  (cytosol)
   Genes: BZO99_RS08765
   Evidence: PMID 30625152, 29020004
2. Lipoyl-adenylate protein ligase (LIPAMPL)
   Lipoyl-AMP => AMP + Lipoate (protein bound)  (cytosol)
   Genes: BZO99_RS08765
   Evidence: PMID 29020004

Lipid Metabolism: Propanoate Metabolism
1. 2-Oxobutanoate formate lyase (OBTFL), EC 2.3.1.54
   2-Oxobutanoate + Coenzyme-A => Formate + Propanoyl-CoA  (cytosol)
   Genes: BZO99_RS03555 and BZO99_RS10155
2. Phosphate acetyltransferase (PTA2), EC 2.3.1.8, 2.3.1.222
   Phosphate + Propanoyl-CoA <=> Coenzyme-A + Propanoyl phosphate  (cytosol)
   Genes: BZO99_RS02000
   Evidence: PMID 29147021

Nucleotide Metabolism: Purine and Pyrimidine Biosynthesis
1. YUMP synthetase (YUMPS), EC 4.2.1.70
   Alpha-D-Ribose-5-phosphate + Uracil <=> H2O-H2O + Pseudouridine 5 phosphate  (cytosol)
   Genes: BZO99_RS04480 or BZO99_RS01045 or BZO99_RS09830 or BZO99_RS02045 or BZO99_RS00340 or BZO99_RS06740 or BZO99_RS08035
   Evidence: PMID 23974365, 32194617, 26970054, 30625152
2. Nucleoside triphosphate tripolyhydrolase (NTPTP1), EC 3.1.5.1
   DGTP + H2O-H2O => Deoxyguanosine + Inorganic-triphosphate  (cytosol)
   Genes: BZO99_RS00795
   Evidence: PMID 32194617

Nucleotide Metabolism: tRNA Charging
1. Lysyl-tRNA synthetase (LYSTRS), EC 6.1.1.6
   ATP + L-Lysine + TRNA(Lys) => AMP + H+ + L-Lysine-tRNA (Lys) + Diphosphate  (cytosol)
   Genes: BZO99_RS04815
   Evidence: PMID 23974365, 26970054, 29147021, 25527553, 30625152

Pseudo-Reaction: Macromolecular and Biomass Assembly
1. L.lactis combined biomass objective function with 39.5 GAM estimate from Flahaut2013 (BIOMASS_Llac_lumped_39p5GAM)
   0.0002165 10-Formyltetrahydrofolate + 0.153337 Polysaccharide units Lactis specific + 0.000148371 Lipoteichoic acid n16 with 0 38 ala and 062 gal + 0.231971 Peptidoglycan + 0.54366 L-Alanine + 0.0002165 S-Adenosyl-L-methionine + 0.19632 L-Arginine + 0.19665 L-Asparagine + 0.19665 L-Aspartate + 39.5277 ATP + 0.000231508 Cardiolipin + 0.00055921 Coenzyme-A + 0.0211744 CTP + 0.01452 L-Cysteine + 0.000165052 Diglucosyl-1-2-diacylglycerol + 0.00663448 DATP + 0.00363562 DCTP + 0.00363562 DGTP + 0.00663448 DTTP + 0.0002165 Flavin-adenine-dinucleotide-oxidized + 0.166158 L-Glutamine + 0.166158 L-Glutamate + 0.39012 Glycine + 0.0340908 GTP + 39.5 H2O-H2O + 0.06834 L-Histidine + 0.21804 L-Isoleucine + 0.33684 L-Leucine + 0.3693 L-Lysine + 2.34232e-05 1 lysyl phosphatidyl glycerol lactis specific + 2.1789e-05 Monoglucosyl-1-2-diacylglycerol + 0.09006 L-Methionine + 0.00842213 Magnesium + 0.0002165 5,10-Methylenetetrahydrofolate + 0.00177763 Nicotinamide-adenine-dinucleotide + 0.00043397 Nicotinamide-adenine-dinucleotide-phosphate + 0.000102953 Phospatidylglycerol + 0.15408 L-Phenylalanine + 0.14898 L-Proline + 0.0002165 Pyridoxal 5'-phosphate + 0.0002165 Riboflavin + 0.23322 L-Serine + 0.0002165 5,6,7,8-Tetrahydrofolate + 0.0002165 Thiamine diphosphate + 0.24636 L-Threonine + 0.06 L-Tryptophan + 0.1173 L-Tyrosine + 0.0228684 UTP + 0.2934 L-Valine => 39.5 ADP + 39.5 H+ + 39.5 Phosphate  (cytosol)

Pseudo-Reaction: Maintenance
1. ATP maintenance requirement (ATPM), EC 3.6.1.15, 3.6.1.3, 3.6.1.5
   ATP + H2O-H2O => ADP + H+ + Phosphate  (cytosol)